Propanoate metabolism in Homo sapiens
Subsystem of ecModel_batch (SysBioChalmers/EnzymeConstrained_humanModels), a genome-scale metabolic model of Homo sapiens. It holds 124 reactions and 45 genes.

1. (arm)
   2-oxobutyrate + CoA + NAD+ → pmet_HMR_3800  (mitochondria)
   Genes: BCKDHB or DLD or DBT or BCKDHA

2. (No1)
   pmet_HMR_3800 [mitochondria] + 2.9551e-05 prot_P21953 [extracellular] → CO2 [mitochondria] + NADH [mitochondria] + propanoyl-CoA [mitochondria]
   Genes: BCKDHB

3. (arm)
   FAD + propanoyl-CoA → pmet_HMR_3212  (mitochondria)
   Genes: ACAD10 or ACADM or ACADS or ACAD8 or ACAD9 or ACADSB or ACAD11

4. (No1)
   pmet_HMR_3212 [mitochondria] + 2.8637e-08 prot_Q6JQN1 [extracellular] → acrylyl-CoA [mitochondria] + FADH2 [mitochondria]
   Genes: ACAD10

5. (reversible) (arm)
   acrylyl-CoA + FADH2 → pmet_HMR_3212_REV  (mitochondria)
   Genes: ACAD10 or ACADM or ACADS or ACAD8 or ACAD9 or ACADSB or ACAD11

6. (reversible) (No1)
   2.8637e-08 prot_Q6JQN1 [extracellular] + pmet_HMR_3212_REV [mitochondria] → FAD [mitochondria] + propanoyl-CoA [mitochondria]
   Genes: ACAD10

7. (arm)
   AMP + PPi + propanoyl-CoA → pmet_HMR_3797  (mitochondria)
   Genes: ACSS3 or ACSS2 or ACSS1

8. (No1)
   2.9551e-08 prot_Q9H6R3 [extracellular] + pmet_HMR_3797 [mitochondria] → ATP [mitochondria] + CoA [mitochondria] + propanoate [mitochondria]
   Genes: ACSS3

9. (arm)
   ATP + H+ + propanoate → pmet_HMR_4460  (mitochondria)
   Genes: ACSS3 or ACSS2 or ACSS1

10. (No1)
   2.7612e-06 prot_Q9H6R3 [extracellular] + pmet_HMR_4460 [mitochondria] → PPi [mitochondria] + propinol adenylate [mitochondria]
   Genes: ACSS3

11. (reversible) (arm)
   PPi + propinol adenylate → pmet_HMR_4460_REV  (mitochondria)
   Genes: ACSS3 or ACSS2 or ACSS1

12. (reversible) (No1)
   2.9551e-08 prot_Q9H6R3 [extracellular] + pmet_HMR_4460_REV [mitochondria] → ATP [mitochondria] + H+ [mitochondria] + propanoate [mitochondria]
   Genes: ACSS3

13. (reversible) (arm)
   ATP + CoA + propanoate → pmet_HMR_3797_REV  (mitochondria)
   Genes: ACSS3 or ACSS2 or ACSS1

14. (reversible) (No1)
   1.917e-06 prot_Q9H6R3 [extracellular] + pmet_HMR_3797_REV [mitochondria] → AMP [mitochondria] + PPi [mitochondria] + propanoyl-CoA [mitochondria]
   Genes: ACSS3

15. Formation of 2-Methyl-3-Oxo-Valeryl Coa (No1)
   2 propanoyl-CoA [mitochondria] + 3.0864e-07 prot_P24752 [extracellular] → CoA [mitochondria] + 2-Methyl-3-Oxo-Valeryl Coenzyme A [mitochondria]
   Genes: ACAT1

16. Formation of 2-Methyl-3-Oxo-Valeryl Coa (reversible) (No1)
   CoA [mitochondria] + 2-Methyl-3-Oxo-Valeryl Coenzyme A [mitochondria] + 9.4162e-06 prot_P24752 [extracellular] → 2 propanoyl-CoA [mitochondria]
   Genes: ACAT1

17. (reversible) (No2)
   1.917e-06 prot_Q9NR19 [extracellular] + pmet_HMR_3797_REV [mitochondria] → AMP [mitochondria] + PPi [mitochondria] + propanoyl-CoA [mitochondria]
   Genes: ACSS2

18. (reversible) (No3)
   1.917e-06 prot_Q9NUB1 [extracellular] + pmet_HMR_3797_REV [mitochondria] → AMP [mitochondria] + PPi [mitochondria] + propanoyl-CoA [mitochondria]
   Genes: ACSS1

19. (reversible) (No2)
   2.9551e-08 prot_Q9NR19 [extracellular] + pmet_HMR_4460_REV [mitochondria] → ATP [mitochondria] + H+ [mitochondria] + propanoate [mitochondria]
   Genes: ACSS2

20. (reversible) (No3)
   2.9551e-08 prot_Q9NUB1 [extracellular] + pmet_HMR_4460_REV [mitochondria] → ATP [mitochondria] + H+ [mitochondria] + propanoate [mitochondria]
   Genes: ACSS1

21. (No2)
   2.7612e-06 prot_Q9NR19 [extracellular] + pmet_HMR_4460 [mitochondria] → PPi [mitochondria] + propinol adenylate [mitochondria]
   Genes: ACSS2

22. (No3)
   2.7612e-06 prot_Q9NUB1 [extracellular] + pmet_HMR_4460 [mitochondria] → PPi [mitochondria] + propinol adenylate [mitochondria]
   Genes: ACSS1

23. (No2)
   2.9551e-08 prot_Q9NR19 [extracellular] + pmet_HMR_3797 [mitochondria] → ATP [mitochondria] + CoA [mitochondria] + propanoate [mitochondria]
   Genes: ACSS2

24. (No3)
   2.9551e-08 prot_Q9NUB1 [extracellular] + pmet_HMR_3797 [mitochondria] → ATP [mitochondria] + CoA [mitochondria] + propanoate [mitochondria]
   Genes: ACSS1

25. (reversible) (No2)
   1.4468e-05 prot_P11310 [extracellular] + pmet_HMR_3212_REV [mitochondria] → FAD [mitochondria] + propanoyl-CoA [mitochondria]
   Genes: ACADM

26. (reversible) (No3)
   6.825e-06 prot_P16219 [extracellular] + pmet_HMR_3212_REV [mitochondria] → FAD [mitochondria] + propanoyl-CoA [mitochondria]
   Genes: ACADS

27. (reversible) (No4)
   2.8637e-08 prot_Q9UKU7 [extracellular] + pmet_HMR_3212_REV [mitochondria] → FAD [mitochondria] + propanoyl-CoA [mitochondria]
   Genes: ACAD8

28. (reversible) (No5)
   2.8637e-08 prot_Q9H845 [extracellular] + pmet_HMR_3212_REV [mitochondria] → FAD [mitochondria] + propanoyl-CoA [mitochondria]
   Genes: ACAD9

29. (reversible) (No6)
   6.825e-06 prot_P45954 [extracellular] + pmet_HMR_3212_REV [mitochondria] → FAD [mitochondria] + propanoyl-CoA [mitochondria]
   Genes: ACADSB

30. (reversible) (No7)
   2.8637e-08 prot_Q709F0 [extracellular] + pmet_HMR_3212_REV [mitochondria] → FAD [mitochondria] + propanoyl-CoA [mitochondria]
   Genes: ACAD11

31. (No2)
   pmet_HMR_3212 [mitochondria] + 1.4468e-05 prot_P11310 [extracellular] → acrylyl-CoA [mitochondria] + FADH2 [mitochondria]
   Genes: ACADM

32. (No3)
   pmet_HMR_3212 [mitochondria] + 6.825e-06 prot_P16219 [extracellular] → acrylyl-CoA [mitochondria] + FADH2 [mitochondria]
   Genes: ACADS

33. (No4)
   pmet_HMR_3212 [mitochondria] + 2.8637e-08 prot_Q9UKU7 [extracellular] → acrylyl-CoA [mitochondria] + FADH2 [mitochondria]
   Genes: ACAD8

34. (No5)
   pmet_HMR_3212 [mitochondria] + 2.8637e-08 prot_Q9H845 [extracellular] → acrylyl-CoA [mitochondria] + FADH2 [mitochondria]
   Genes: ACAD9

35. (No6)
   pmet_HMR_3212 [mitochondria] + 6.825e-06 prot_P45954 [extracellular] → acrylyl-CoA [mitochondria] + FADH2 [mitochondria]
   Genes: ACADSB

36. (No7)
   pmet_HMR_3212 [mitochondria] + 2.8637e-08 prot_Q709F0 [extracellular] → acrylyl-CoA [mitochondria] + FADH2 [mitochondria]
   Genes: ACAD11

37. (No2)
   4.8393e-07 prot_P09622 [extracellular] + pmet_HMR_3800 [mitochondria] → CO2 [mitochondria] + NADH [mitochondria] + propanoyl-CoA [mitochondria]
   Genes: DLD

38. (No3)
   pmet_HMR_3800 [mitochondria] + 6.2749e-06 prot_P11182 [extracellular] → CO2 [mitochondria] + NADH [mitochondria] + propanoyl-CoA [mitochondria]
   Genes: DBT

39. (No4)
   pmet_HMR_3800 [mitochondria] + 2.9551e-05 prot_P12694 [extracellular] → CO2 [mitochondria] + NADH [mitochondria] + propanoyl-CoA [mitochondria]
   Genes: BCKDHA

40. (No1)
   H+ [cytosol] + malonyl-CoA [cytosol] + 2.0576e-06 prot_O95822 [extracellular] → acetyl-CoA [cytosol] + CO2 [cytosol]
   Genes: MLYCD

41. (No1)
   H+ [mitochondria] + malonyl-CoA [mitochondria] + 2.0576e-06 prot_O95822 [extracellular] → acetyl-CoA [mitochondria] + CO2 [mitochondria]
   Genes: MLYCD

42. (No1)
   H+ [peroxisome] + malonyl-CoA [peroxisome] + 2.0576e-06 prot_O95822 [extracellular] → acetyl-CoA [peroxisome] + CO2 [peroxisome]
   Genes: MLYCD

43. (arm)
   AMP + PPi + propanoyl-CoA → pmet_HMR_0153  (cytosol)
   Genes: ACSS3 or ACSS2 or ACSS1

44. (No1)
   2.9551e-08 prot_Q9H6R3 [extracellular] + pmet_HMR_0153 [cytosol] → ATP [cytosol] + CoA [cytosol] + propanoate [cytosol]
   Genes: ACSS3

45. (arm)
   ATP + H+ + propanoate → pmet_HMR_4459  (cytosol)
   Genes: ACSS3 or ACSS2 or ACSS1

46. (No1)
   2.7612e-06 prot_Q9H6R3 [extracellular] + pmet_HMR_4459 [cytosol] → PPi [cytosol] + propinol adenylate [cytosol]
   Genes: ACSS3

47. (reversible) (arm)
   CoA + propinol adenylate → pmet_HMR_4331_REV  (cytosol)
   Genes: ACSS3 or ACSS2 or ACSS1

48. (reversible) (No1)
   1.917e-06 prot_Q9H6R3 [extracellular] + pmet_HMR_4331_REV [cytosol] → AMP [cytosol] + H+ [cytosol] + propanoyl-CoA [cytosol]
   Genes: ACSS3

49. (arm)
   AMP + H+ + propanoyl-CoA → pmet_HMR_4331  (cytosol)
   Genes: ACSS3 or ACSS2 or ACSS1

50. (No1)
   2.9551e-08 prot_Q9H6R3 [extracellular] + pmet_HMR_4331 [cytosol] → CoA [cytosol] + propinol adenylate [cytosol]
   Genes: ACSS3

51. (reversible) (arm)
   PPi + propinol adenylate → pmet_HMR_4459_REV  (cytosol)
   Genes: ACSS3 or ACSS2 or ACSS1

52. (reversible) (No1)
   2.9551e-08 prot_Q9H6R3 [extracellular] + pmet_HMR_4459_REV [cytosol] → ATP [cytosol] + H+ [cytosol] + propanoate [cytosol]
   Genes: ACSS3

53. Acetate Coenzyme A Ligase (ADP-Forming) (No1)
   ATP [cytosol] + CoA [cytosol] + propanoate [cytosol] + 1.917e-06 prot_Q9NR19 [extracellular] → ADP [cytosol] + Pi [cytosol] + propanoyl-CoA [cytosol]
   Genes: ACSS2

54. (reversible) (arm)
   ATP + CoA + propanoate → pmet_HMR_0153_REV  (cytosol)
   Genes: ACSS3 or ACSS2 or ACSS1

55. (reversible) (No1)
   1.917e-06 prot_Q9H6R3 [extracellular] + pmet_HMR_0153_REV [cytosol] → AMP [cytosol] + PPi [cytosol] + propanoyl-CoA [cytosol]
   Genes: ACSS3

56. (reversible) (No2)
   1.917e-06 prot_Q9NR19 [extracellular] + pmet_HMR_0153_REV [cytosol] → AMP [cytosol] + PPi [cytosol] + propanoyl-CoA [cytosol]
   Genes: ACSS2

57. (reversible) (No3)
   1.917e-06 prot_Q9NUB1 [extracellular] + pmet_HMR_0153_REV [cytosol] → AMP [cytosol] + PPi [cytosol] + propanoyl-CoA [cytosol]
   Genes: ACSS1

58. (reversible) (No2)
   2.9551e-08 prot_Q9NR19 [extracellular] + pmet_HMR_4459_REV [cytosol] → ATP [cytosol] + H+ [cytosol] + propanoate [cytosol]
   Genes: ACSS2

59. (reversible) (No3)
   2.9551e-08 prot_Q9NUB1 [extracellular] + pmet_HMR_4459_REV [cytosol] → ATP [cytosol] + H+ [cytosol] + propanoate [cytosol]
   Genes: ACSS1

60. (No2)
   2.9551e-08 prot_Q9NR19 [extracellular] + pmet_HMR_4331 [cytosol] → CoA [cytosol] + propinol adenylate [cytosol]
   Genes: ACSS2

61. (No3)
   2.9551e-08 prot_Q9NUB1 [extracellular] + pmet_HMR_4331 [cytosol] → CoA [cytosol] + propinol adenylate [cytosol]
   Genes: ACSS1

62. (reversible) (No2)
   1.917e-06 prot_Q9NR19 [extracellular] + pmet_HMR_4331_REV [cytosol] → AMP [cytosol] + H+ [cytosol] + propanoyl-CoA [cytosol]
   Genes: ACSS2

63. (reversible) (No3)
   1.917e-06 prot_Q9NUB1 [extracellular] + pmet_HMR_4331_REV [cytosol] → AMP [cytosol] + H+ [cytosol] + propanoyl-CoA [cytosol]
   Genes: ACSS1

64. (No2)
   2.7612e-06 prot_Q9NR19 [extracellular] + pmet_HMR_4459 [cytosol] → PPi [cytosol] + propinol adenylate [cytosol]
   Genes: ACSS2

65. (No3)
   2.7612e-06 prot_Q9NUB1 [extracellular] + pmet_HMR_4459 [cytosol] → PPi [cytosol] + propinol adenylate [cytosol]
   Genes: ACSS1

66. (No2)
   2.9551e-08 prot_Q9NR19 [extracellular] + pmet_HMR_0153 [cytosol] → ATP [cytosol] + CoA [cytosol] + propanoate [cytosol]
   Genes: ACSS2

67. (No3)
   2.9551e-08 prot_Q9NUB1 [extracellular] + pmet_HMR_0153 [cytosol] → ATP [cytosol] + CoA [cytosol] + propanoate [cytosol]
   Genes: ACSS1

68. (No1)
   3-oxopropanoate [mitochondria] + CoA [mitochondria] + NAD+ [mitochondria] + 2.2046e-05 prot_Q02252 [extracellular] → acetyl-CoA [mitochondria] + CO2 [mitochondria] + NADH [mitochondria]
   Genes: ALDH6A1

69. (No1)
   hydracrylate [mitochondria] + NAD+ [mitochondria] + 7.8006e-07 prot_Q15392 [extracellular] → 3-oxopropanoate [mitochondria] + H+ [mitochondria] + NADH [mitochondria]
   Genes: DHCR24

70. (No1)
   3-hydroxypropionyl-CoA [mitochondria] + H2O [mitochondria] + 9.838e-07 prot_Q6NVY1 [extracellular] → CoA [mitochondria] + H+ [mitochondria] + hydracrylate [mitochondria]
   Genes: HIBCH

71. (arm)
   3-hydroxypropionyl-CoA + NADP+ → pmet_HMR_9804  (mitochondria)
   Genes: HSD17B14 or HSD3B7 or DHRS2 or HTATIP2 or RDH10 or MDH1B or RDH12 or CBR4 or CTBP1 or RDH13 or BDH2 or HSD11B1L or SDR9C7 or SDR16C5 or HSD11B2 or SDR42E2 or SDR42E1 or WWOX or AKR1C1 or ADH5 or AKR1B10 or HSD17B11 or AKR1C4 or HSD17B8 or AKR1B15 or RDH14

72. (No1)
   pmet_HMR_9804 [mitochondria] + 1.1067e-06 prot_Q9BPX1 [extracellular] → H+ [mitochondria] + NADPH [mitochondria] + 3-oxopropionyl-CoA [mitochondria]
   Genes: HSD17B14

73. (reversible) (arm)
   H+ + NADPH + 3-oxopropionyl-CoA → pmet_HMR_9804_REV  (mitochondria)
   Genes: HSD17B14 or HSD3B7 or DHRS2 or HTATIP2 or RDH10 or MDH1B or RDH12 or CBR4 or CTBP1 or RDH13 or BDH2 or HSD11B1L or SDR9C7 or SDR16C5 or HSD11B2 or SDR42E2 or SDR42E1 or WWOX or AKR1C1 or ADH5 or AKR1B10 or HSD17B11 or AKR1C4 or HSD17B8 or AKR1B15 or RDH14

74. (reversible) (No1)
   1.5518e-06 prot_Q9BPX1 [extracellular] + pmet_HMR_9804_REV [mitochondria] → 3-hydroxypropionyl-CoA [mitochondria] + NADP+ [mitochondria]
   Genes: HSD17B14

75. (reversible) (No2)
   0.0015753 prot_Q9H2F3 [extracellular] + pmet_HMR_9804_REV [mitochondria] → 3-hydroxypropionyl-CoA [mitochondria] + NADP+ [mitochondria]
   Genes: HSD3B7

76. (reversible) (No3)
   1.5518e-06 prot_Q13268 [extracellular] + pmet_HMR_9804_REV [mitochondria] → 3-hydroxypropionyl-CoA [mitochondria] + NADP+ [mitochondria]
   Genes: DHRS2

77. (reversible) (No4)
   1.5518e-06 prot_Q9BUP3 [extracellular] + pmet_HMR_9804_REV [mitochondria] → 3-hydroxypropionyl-CoA [mitochondria] + NADP+ [mitochondria]
   Genes: HTATIP2

78. (reversible) (No5)
   0.50505 prot_Q8IZV5 [extracellular] + pmet_HMR_9804_REV [mitochondria] → 3-hydroxypropionyl-CoA [mitochondria] + NADP+ [mitochondria]
   Genes: RDH10

79. (reversible) (No6)
   1.5518e-06 prot_Q5I0G3 [extracellular] + pmet_HMR_9804_REV [mitochondria] → 3-hydroxypropionyl-CoA [mitochondria] + NADP+ [mitochondria]
   Genes: MDH1B

80. (reversible) (No7)
   1.5518e-06 prot_Q96NR8 [extracellular] + pmet_HMR_9804_REV [mitochondria] → 3-hydroxypropionyl-CoA [mitochondria] + NADP+ [mitochondria]
   Genes: RDH12

81. (reversible) (No8)
   1.5518e-06 prot_Q8N4T8 [extracellular] + pmet_HMR_9804_REV [mitochondria] → 3-hydroxypropionyl-CoA [mitochondria] + NADP+ [mitochondria]
   Genes: CBR4

82. (reversible) (No9)
   1.5518e-06 prot_Q13363 [extracellular] + pmet_HMR_9804_REV [mitochondria] → 3-hydroxypropionyl-CoA [mitochondria] + NADP+ [mitochondria]
   Genes: CTBP1

83. (reversible) (No10)
   1.5518e-06 prot_Q8NBN7 [extracellular] + pmet_HMR_9804_REV [mitochondria] → 3-hydroxypropionyl-CoA [mitochondria] + NADP+ [mitochondria]
   Genes: RDH13

84. (reversible) (No11)
   0.00054825 prot_Q9BUT1 [extracellular] + pmet_HMR_9804_REV [mitochondria] → 3-hydroxypropionyl-CoA [mitochondria] + NADP+ [mitochondria]
   Genes: BDH2

85. (reversible) (No12)
   1.5518e-06 prot_Q7Z5J1 [extracellular] + pmet_HMR_9804_REV [mitochondria] → 3-hydroxypropionyl-CoA [mitochondria] + NADP+ [mitochondria]
   Genes: HSD11B1L

86. (reversible) (No13)
   1.5518e-06 prot_Q8NEX9 [extracellular] + pmet_HMR_9804_REV [mitochondria] → 3-hydroxypropionyl-CoA [mitochondria] + NADP+ [mitochondria]
   Genes: SDR9C7

87. (reversible) (No14)
   0.013889 prot_Q8N3Y7 [extracellular] + pmet_HMR_9804_REV [mitochondria] → 3-hydroxypropionyl-CoA [mitochondria] + NADP+ [mitochondria]
   Genes: SDR16C5

88. (reversible) (No15)
   1.5518e-06 prot_P80365 [extracellular] + pmet_HMR_9804_REV [mitochondria] → 3-hydroxypropionyl-CoA [mitochondria] + NADP+ [mitochondria]
   Genes: HSD11B2

89. (reversible) (No16)
   1.5518e-06 prot_A6NKP2 [extracellular] + pmet_HMR_9804_REV [mitochondria] → 3-hydroxypropionyl-CoA [mitochondria] + NADP+ [mitochondria]
   Genes: SDR42E2

90. (reversible) (No17)
   1.5518e-06 prot_Q8WUS8 [extracellular] + pmet_HMR_9804_REV [mitochondria] → 3-hydroxypropionyl-CoA [mitochondria] + NADP+ [mitochondria]
   Genes: SDR42E1

91. (reversible) (No18)
   1.5518e-06 prot_Q9NZC7 [extracellular] + pmet_HMR_9804_REV [mitochondria] → 3-hydroxypropionyl-CoA [mitochondria] + NADP+ [mitochondria]
   Genes: WWOX

92. (reversible) (No19)
   0.00019425 prot_Q04828 [extracellular] + pmet_HMR_9804_REV [mitochondria] → 3-hydroxypropionyl-CoA [mitochondria] + NADP+ [mitochondria]
   Genes: AKR1C1

93. (reversible) (No20)
   5.7774e-08 prot_P11766 [extracellular] + pmet_HMR_9804_REV [mitochondria] → 3-hydroxypropionyl-CoA [mitochondria] + NADP+ [mitochondria]
   Genes: ADH5

94. (reversible) (No21)
   1.5518e-06 prot_O60218 [extracellular] + pmet_HMR_9804_REV [mitochondria] → 3-hydroxypropionyl-CoA [mitochondria] + NADP+ [mitochondria]
   Genes: AKR1B10

95. (reversible) (No22)
   4.7893e-05 prot_Q8NBQ5 [extracellular] + pmet_HMR_9804_REV [mitochondria] → 3-hydroxypropionyl-CoA [mitochondria] + NADP+ [mitochondria]
   Genes: HSD17B11

96. (reversible) (No23)
   0.0036075 prot_P17516 [extracellular] + pmet_HMR_9804_REV [mitochondria] → 3-hydroxypropionyl-CoA [mitochondria] + NADP+ [mitochondria]
   Genes: AKR1C4

97. (reversible) (No24)
   4.7893e-05 prot_Q92506 [extracellular] + pmet_HMR_9804_REV [mitochondria] → 3-hydroxypropionyl-CoA [mitochondria] + NADP+ [mitochondria]
   Genes: HSD17B8

98. (reversible) (No25)
   4.7893e-05 prot_C9JRZ8 [extracellular] + pmet_HMR_9804_REV [mitochondria] → 3-hydroxypropionyl-CoA [mitochondria] + NADP+ [mitochondria]
   Genes: AKR1B15

99. (reversible) (No26)
   1.5518e-06 prot_Q9HBH5 [extracellular] + pmet_HMR_9804_REV [mitochondria] → 3-hydroxypropionyl-CoA [mitochondria] + NADP+ [mitochondria]
   Genes: RDH14

100. (No2)
   pmet_HMR_9804 [mitochondria] + 0.0015753 prot_Q9H2F3 [extracellular] → H+ [mitochondria] + NADPH [mitochondria] + 3-oxopropionyl-CoA [mitochondria]
   Genes: HSD3B7

101. (No3)
   pmet_HMR_9804 [mitochondria] + 1.1067e-06 prot_Q13268 [extracellular] → H+ [mitochondria] + NADPH [mitochondria] + 3-oxopropionyl-CoA [mitochondria]
   Genes: DHRS2

102. (No4)
   pmet_HMR_9804 [mitochondria] + 1.1067e-06 prot_Q9BUP3 [extracellular] → H+ [mitochondria] + NADPH [mitochondria] + 3-oxopropionyl-CoA [mitochondria]
   Genes: HTATIP2

103. (No5)
   pmet_HMR_9804 [mitochondria] + 0.15432 prot_Q8IZV5 [extracellular] → H+ [mitochondria] + NADPH [mitochondria] + 3-oxopropionyl-CoA [mitochondria]
   Genes: RDH10

104. (No6)
   pmet_HMR_9804 [mitochondria] + 1.1067e-06 prot_Q5I0G3 [extracellular] → H+ [mitochondria] + NADPH [mitochondria] + 3-oxopropionyl-CoA [mitochondria]
   Genes: MDH1B

105. (No7)
   pmet_HMR_9804 [mitochondria] + 1.1067e-06 prot_Q96NR8 [extracellular] → H+ [mitochondria] + NADPH [mitochondria] + 3-oxopropionyl-CoA [mitochondria]
   Genes: RDH12

106. (No8)
   pmet_HMR_9804 [mitochondria] + 1.1067e-06 prot_Q8N4T8 [extracellular] → H+ [mitochondria] + NADPH [mitochondria] + 3-oxopropionyl-CoA [mitochondria]
   Genes: CBR4

107. (No9)
   pmet_HMR_9804 [mitochondria] + 1.1067e-06 prot_Q13363 [extracellular] → H+ [mitochondria] + NADPH [mitochondria] + 3-oxopropionyl-CoA [mitochondria]
   Genes: CTBP1

108. (No10)
   pmet_HMR_9804 [mitochondria] + 1.1067e-06 prot_Q8NBN7 [extracellular] → H+ [mitochondria] + NADPH [mitochondria] + 3-oxopropionyl-CoA [mitochondria]
   Genes: RDH13

109. (No11)
   pmet_HMR_9804 [mitochondria] + 0.00054825 prot_Q9BUT1 [extracellular] → H+ [mitochondria] + NADPH [mitochondria] + 3-oxopropionyl-CoA [mitochondria]
   Genes: BDH2

110. (No12)
   pmet_HMR_9804 [mitochondria] + 1.1067e-06 prot_Q7Z5J1 [extracellular] → H+ [mitochondria] + NADPH [mitochondria] + 3-oxopropionyl-CoA [mitochondria]
   Genes: HSD11B1L

111. (No13)
   pmet_HMR_9804 [mitochondria] + 1.1067e-06 prot_Q8NEX9 [extracellular] → H+ [mitochondria] + NADPH [mitochondria] + 3-oxopropionyl-CoA [mitochondria]
   Genes: SDR9C7

112. (No14)
   pmet_HMR_9804 [mitochondria] + 0.013889 prot_Q8N3Y7 [extracellular] → H+ [mitochondria] + NADPH [mitochondria] + 3-oxopropionyl-CoA [mitochondria]
   Genes: SDR16C5

113. (No15)
   pmet_HMR_9804 [mitochondria] + 1.1067e-06 prot_P80365 [extracellular] → H+ [mitochondria] + NADPH [mitochondria] + 3-oxopropionyl-CoA [mitochondria]
   Genes: HSD11B2

114. (No16)
   pmet_HMR_9804 [mitochondria] + 1.1067e-06 prot_A6NKP2 [extracellular] → H+ [mitochondria] + NADPH [mitochondria] + 3-oxopropionyl-CoA [mitochondria]
   Genes: SDR42E2

115. (No17)
   pmet_HMR_9804 [mitochondria] + 1.1067e-06 prot_Q8WUS8 [extracellular] → H+ [mitochondria] + NADPH [mitochondria] + 3-oxopropionyl-CoA [mitochondria]
   Genes: SDR42E1

116. (No18)
   pmet_HMR_9804 [mitochondria] + 1.1067e-06 prot_Q9NZC7 [extracellular] → H+ [mitochondria] + NADPH [mitochondria] + 3-oxopropionyl-CoA [mitochondria]
   Genes: WWOX

117. (No19)
   pmet_HMR_9804 [mitochondria] + 0.00018275 prot_Q04828 [extracellular] → H+ [mitochondria] + NADPH [mitochondria] + 3-oxopropionyl-CoA [mitochondria]
   Genes: AKR1C1

118. (No20)
   9.812e-07 prot_P11766 [extracellular] + pmet_HMR_9804 [mitochondria] → H+ [mitochondria] + NADPH [mitochondria] + 3-oxopropionyl-CoA [mitochondria]
   Genes: ADH5

119. (No21)
   1.1067e-06 prot_O60218 [extracellular] + pmet_HMR_9804 [mitochondria] → H+ [mitochondria] + NADPH [mitochondria] + 3-oxopropionyl-CoA [mitochondria]
   Genes: AKR1B10

120. (No22)
   pmet_HMR_9804 [mitochondria] + 4.7893e-05 prot_Q8NBQ5 [extracellular] → H+ [mitochondria] + NADPH [mitochondria] + 3-oxopropionyl-CoA [mitochondria]
   Genes: HSD17B11

121. (No23)
   pmet_HMR_9804 [mitochondria] + 1.1067e-06 prot_P17516 [extracellular] → H+ [mitochondria] + NADPH [mitochondria] + 3-oxopropionyl-CoA [mitochondria]
   Genes: AKR1C4

122. (No24)
   pmet_HMR_9804 [mitochondria] + 4.7893e-05 prot_Q92506 [extracellular] → H+ [mitochondria] + NADPH [mitochondria] + 3-oxopropionyl-CoA [mitochondria]
   Genes: HSD17B8

123. (No25)
   pmet_HMR_9804 [mitochondria] + 4.7893e-05 prot_C9JRZ8 [extracellular] → H+ [mitochondria] + NADPH [mitochondria] + 3-oxopropionyl-CoA [mitochondria]
   Genes: AKR1B15

124. (No26)
   pmet_HMR_9804 [mitochondria] + 1.1067e-06 prot_Q9HBH5 [extracellular] → H+ [mitochondria] + NADPH [mitochondria] + 3-oxopropionyl-CoA [mitochondria]
   Genes: RDH14